# Monobactam biosynthesis - Chlamydia trachomatis F/SWFPminus
KEGG pathway ctfw00261
Organism: Chlamydia trachomatis F/SWFPminus (Prokaryotes > Bacteria > Chlamydiota > Chlamydia)
Genes are placed on KEGG's reference pathway by orthology. The organism may not use every step.
Class: Metabolism > Biosynthesis of other secondary metabolites

## Reactions
L-Aspartate => 4-Phospho-L-aspartate. ATP + L-Aspartate <=> ADP + 4-Phospho-L-aspartate (R00480, EC 2.7.2.4). Catalysed by aspartate kinase: lysC (SWFP_3901).
Pyruvate + L-Aspartate 4-semialdehyde => (2S,4S)-4-Hydroxy-2,3,4,5-tetrahydrodipicolinate. L-Aspartate 4-semialdehyde + Pyruvate <=> (2S,4S)-4-Hydroxy-2,3,4,5-tetrahydrodipicolinate + H2O (R10147, EC 4.3.3.7). Catalysed by 4-hydroxy-tetrahydrodipicolinate synthase: dapA (SWFP_3891).
(2S,4S)-4-Hydroxy-2,3,4,5-tetrahydrodipicolinate => 2,3,4,5-Tetrahydrodipicolinate. 2,3,4,5-Tetrahydrodipicolinate + NAD+ + H2O <=> (2S,4S)-4-Hydroxy-2,3,4,5-tetrahydrodipicolinate + NADH + H+ (R04198, EC 1.17.1.8). Catalysed by 4-hydroxy-tetrahydrodipicolinate reductase: dapB (SWFP_3921).
(2S,4S)-4-Hydroxy-2,3,4,5-tetrahydrodipicolinate => 2,3,4,5-Tetrahydrodipicolinate. 2,3,4,5-Tetrahydrodipicolinate + NADP+ + H2O <=> (2S,4S)-4-Hydroxy-2,3,4,5-tetrahydrodipicolinate + NADPH + H+ (R04199, EC 1.17.1.8). Catalysed by 4-hydroxy-tetrahydrodipicolinate reductase: dapB.

## Other genes on the map
asd (SWFP_3911): aspartate-semialdehyde dehydrogenase [K00133; EC 1.2.1.11]
